blankName (JBiaggi/GECKO): Transport, ER to ER membrane
Organism: Yarrowia lipolytica CLIB122
4 reactions.

- lignoceric acid [endoplasmic reticulum membrane] <-> lignoceric acid [endoplasmic reticulum]. lignoceric acid transport, ER membrane-ER, no gene assigned.
- cerotic acid [endoplasmic reticulum membrane] <-> cerotic acid [endoplasmic reticulum]. cerotic acid transport, ER membrane-ER, no gene assigned.
- ergosterol [endoplasmic reticulum] <-> ergosterol [endoplasmic reticulum membrane]. ergosterol transport, ER-ER membrane, no gene assigned.
- phosphate [endoplasmic reticulum] -> phosphate [endoplasmic reticulum membrane]. phosphate transport, ER-ER membrane, no gene assigned.